One subsystem of AGORA2 Bacillus cereus BAG1X2 3, a genome-scale metabolic model of Bacillus cereus BAG1X2 3, version 2.01: 15 reactions and 27 genes.

- Acetyl-CoA + Butanoyl-CoA ⇌ 3-Oxohexanoyl-CoA + CoA in the cytosol. acetyl-CoA C-acyltransferase (butanoyl-CoA) (r) (EC 2.3.1.16), encoded by ICM_RS23480 or (ICM_RS14830 or ICM_RS21885 or ICM_RS16925) or (WP_001206331.1 or WP_016079636.1 or ICM_RS14830 or WP_016080664.1 or ICM_RS21885 or ICM_RS16925 or WP_000552075.1).
- Acetyl-CoA + Hexanoyl-CoA (n-C6:0CoA) ⇌ 3-Oxooctanoyl-CoA + CoA in the cytosol. acetyl-CoA C-acyltransferase (hexanoyl-CoA) (r) (EC 2.3.1.16), encoded by ICM_RS23480 or (ICM_RS21885 or ICM_RS14830 or ICM_RS16925).
- Acetyl-CoA + Octanoyl-CoA (n-C8:0CoA) ⇌ 3-Oxodecanoyl-CoA + CoA in the cytosol. acetyl-CoA C-acyltransferase (octanoyl-CoA) (r) (EC 2.3.1.16), encoded by ICM_RS23480 or (ICM_RS21885 or ICM_RS14830 or ICM_RS16925).
- Acetyl-CoA + Decanoyl-CoA (n-C10:0CoA) ⇌ 3-Oxododecanoyl-CoA + CoA in the cytosol. acetyl-CoA C-acyltransferase (decanoyl-CoA) (r) (EC 2.3.1.16), encoded by ICM_RS23480 or (ICM_RS16925 or ICM_RS21885 or ICM_RS14830).
- Acetyl-CoA + Dodecanoyl-CoA (n-C12:0CoA) ⇌ 3-Oxotetradecanoyl-CoA + CoA in the cytosol. acetyl-CoA C-acyltransferase (dodecanoyl-CoA) (r) (EC 2.3.1.16), encoded by ICM_RS23480 or (ICM_RS14830 or ICM_RS21885 or ICM_RS16925).
- Acetyl-CoA + Tetradecanoyl-CoA (n-C14:0CoA) ⇌ 3-oxopalmitoyl-CoA(4-) + CoA in the cytosol. acetyl-CoA C-acyltransferase (tetradecanoyl-CoA) (r) (EC 2.3.1.16), encoded by ICM_RS23480 or (ICM_RS16925 or ICM_RS21885 or ICM_RS14830).
- H2O + O-Acylcarnitine ⇌ R total + L-Carnitine + H+ in the cytosol. O-Acylcarnitine acylhydrolase, encoded by ICM_RS13415 or WP_016080875.1.
- Acetyl-CoA + ATP + Bicarbonate → ADP + H+ + Malonyl-CoA + phosphate in the cytosol. Acetyl Coenzyme A Carboxylase (EC 6.4.1.2), encoded by ICM_RS28670 or ICM_RS29065.
- acyl carrier protein + Malonyl-CoA ⇌ CoA + Malonyl-[acyl-carrier protein] in the cytosol. Malonyl Coenzyme A-Acp Transacylase (EC 2.3.1.85), encoded by ICM_RS25820 or ICM_RS15975 or WP_016080520.1.
- Malonate + Acetyl-ACP ⇌ Acetate + Malonyl-[acyl-carrier protein] in the cytosol. acetyl-[acyl-carrier-protein]: malonateS-[acyl-carrier-protein]transferase, encoded by WP_000581388.1.
- acyl carrier protein + Acetyl-CoA ⇌ Acetyl-ACP + CoA in the cytosol. Acetyl Coenzyme A Acp Transacylase (EC 2.3.1.38), encoded by (ICM_RS31705 or ICM_RS25785 or ICM_RS02895) and ICM_RS02890.
- (S)-3-Hydroxyacyl-CoA + NAD+ ⇌ 3-Oxoacyl-CoA + H+ + NADH in the cytosol. (3S)-3-Hydroxyacyl-CoA:NAD+ oxidoreductase, encoded by ICM_RS21890.
- NADP+ + (R)-3-Hydroxyacyl-CoA ⇌ 3-Oxoacyl-CoA + H+ + NADPH in the cytosol. (3R)-3-Hydroxyacyl-CoA:NADP+ oxidoreductase, encoded by WP_000250407.1 or ICM_RS03575.
- 3-Hydroxybutanoyl-CoA + NADP+ ⇌ Acetoacetyl-CoA + 2 H+ + NADPH in the cytosol. (S)-3-Hydroxybutanoyl-CoA:NADP+ oxidoreductase, encoded by ICM_RS23475 or WP_016079637.1.
- O2 + Palmitoyl-CoA (n-C16:0CoA) + All-trans-Retinol → Retinyl Palmitate + CoA + H2O in the cytosol. Palmitoyl-CoA:retinol O-acyltransferase, encoded by ICM_RS23685 or WP_000067215.1.

Subsystem: Fatty acid oxidation